Asparagine Biosynthesis (PW404010)

Organism: Bacteroides ovatus ATCC 8483
Category: Metabolic
Propagated by homology from PW000813

Description
Asparagine is an amino acid used in protein synthesis, specifically the biosynthesis of glycoproteins. In E.coli, L-asparagine can be synthesized from L-aspartic acid by either utilizing asparagine synthetase B with L-glutamine or ammonia. Both reactions are driven by ATP however the reaction with ammonia utilizes both asparagine synthetase B and aspartate-ammonia ligase.